Pathway: Biosynthesis of secondary metabolites - Yersinia pestis CO92 (biovar Orientalis) (part 3 of 3)
KEGG pathway ype01110
Organism: Yersinia pestis CO92 (biovar Orientalis) (Prokaryotes > Bacteria > Enterobacteria > Yersinia)
The steps and any description are KEGG's general ones. This genome's genes are matched to them by orthology.

Further reactions:
- ATP + Glycerol <=> ADP + sn-Glycerol 3-phosphate (R00847, EC 2.7.1.30). Catalysed by glycerol kinase: YPO3312.
- Phosphatidate <=> CDP-diacylglycerol. CDP-diacylglycerol + H2O <=> CMP + Phosphatidate (R01797, EC 3.6.1.26). Catalysed by CDP-diacylglycerol pyrophosphatase: cdh (YPO3986).
- CDP-diacylglycerol <=> Phosphatidylserine. CDP-diacylglycerol + L-Serine <=> CMP + Phosphatidylserine (R01800, EC 2.7.8.8). Catalysed by CDP-diacylglycerol---serine O-phosphatidyltransferase: pss (YPO3273).
- Phosphatidylserine <=> Phosphatidylethanolamine. Phosphatidylserine <=> Phosphatidylethanolamine + CO2 (R02055, EC 4.1.1.65). Catalysed by phosphatidylserine decarboxylase: psd (YPO0364).
- Phosphatidate <=> CDP-diacylglycerol. CTP + Phosphatidate <=> Diphosphate + CDP-diacylglycerol (R01799, EC 2.7.7.41). Catalysed by phosphatidate cytidylyltransferase: cds (YPO1050), ynbB (YPO2816).
- Phosphatidate <=> 1-Acyl-sn-glycerol 3-phosphate. Phosphatidate + CoA <=> 1-Acyl-sn-glycerol 3-phosphate + Acyl-CoA (R02241, EC 2.3.1.51). Catalysed by 1-acyl-sn-glycerol-3-phosphate acyltransferase: parF (YPO0672).
- 1,2-Diacyl-sn-glycerol <=> Phosphatidate. ATP + 1,2-Diacyl-sn-glycerol <=> ADP + Phosphatidate (R02240, EC 2.7.1.107). Catalysed by diacylglycerol kinase (ATP): b4042 (YPO0313).
- Phosphatidylcholine <=> (9Z,12Z,15Z)-Octadecatrienoic acid. Phosphatidylcholine + H2O <=> 1-Acyl-sn-glycero-3-phosphocholine + (9Z,12Z,15Z)-Octadecatrienoic acid (R07859, EC 3.1.1.4). Catalysed by phospholipase A1/A2: pldA (YPO3834).
- Phosphatidylcholine <=> (9Z,12Z,15Z)-Octadecatrienoic acid. Phosphatidylcholine + H2O <=> 2-Acyl-sn-glycero-3-phosphocholine + (9Z,12Z,15Z)-Octadecatrienoic acid (R07860, EC 3.1.1.32). Catalysed by phospholipase A1/A2: pldA.
- ADP <=> ATP. ATP + NDP <=> ADP + Nucleoside triphosphate (R00331, EC 2.7.4.6). Catalysed by nucleoside-diphosphate kinase: ndk (YPO2883).
- L-Glutamate 5-semialdehyde <=> L-Glutamyl 5-phosphate. L-Glutamate 5-semialdehyde + Orthophosphate + NADP+ <=> L-Glutamyl 5-phosphate + NADPH + H+ (R03313, EC 1.2.1.41). Catalysed by glutamate-5-semialdehyde dehydrogenase: proA (YPO3221).
- N-Acetyl-L-glutamate 5-semialdehyde <=> N-Acetyl-L-glutamate 5-phosphate. N-Acetyl-L-glutamate 5-semialdehyde + Orthophosphate + NADP+ <=> N-Acetyl-L-glutamate 5-phosphate + NADPH + H+ (R03443, EC 1.2.1.38). Catalysed by N-acetyl-gamma-glutamyl-phosphate reductase: argC (YPO3927).
- L-Ornithine <=> Putrescine. L-Ornithine <=> Putrescine + CO2 (R00670, EC 4.1.1.17). Catalysed by ornithine decarboxylase: speC (YPO0960).
- S-Adenosylmethioninamine + Putrescine <=> Spermidine. S-Adenosylmethioninamine + Putrescine <=> 5'-Methylthioadenosine + Spermidine (R01920, EC 2.5.1.16). Catalysed by spermidine synthase: speE (YPO3411).
- sn-Glycerol 3-phosphate <=> Glycerone phosphate. sn-Glycerol 3-phosphate + NAD+ <=> Glycerone phosphate + NADH + H+ (R00842, EC 1.1.1.94). Catalysed by glycerol-3-phosphate dehydrogenase (NAD(P)+): gpsA (YPO0068).
- sn-Glycerol 3-phosphate <=> Glycerone phosphate. sn-Glycerol 3-phosphate + NADP+ <=> Glycerone phosphate + NADPH + H+ (R00844, EC 1.1.1.94). Catalysed by glycerol-3-phosphate dehydrogenase (NAD(P)+): gpsA.
- sn-Glycerol 3-phosphate <=> Glycerone phosphate. sn-Glycerol 3-phosphate + FAD <=> Glycerone phosphate + FADH2 (R00848, EC 1.1.5.3). Catalysed by glycerol-3-phosphate dehydrogenase: glpA (YPO3826), glpD (YPO3937); glycerol-3-phosphate dehydrogenase subunit B: glpB (YPO3825); glycerol-3-phosphate dehydrogenase subunit C: glpC (YPO3824).
- sn-Glycerol 3-phosphate <=> 1-Acyl-sn-glycerol 3-phosphate. sn-Glycerol 3-phosphate + Acyl-CoA <=> 1-Acyl-sn-glycerol 3-phosphate + CoA (R00851, EC 2.3.1.15). Catalysed by glycerol-3-phosphate O-acyltransferase: b4041 (YPO0312).
- sn-Glycerol 3-phosphate <=> 1-Acyl-sn-glycerol 3-phosphate. Acyl phosphate + sn-Glycerol 3-phosphate <=> 1-Acyl-sn-glycerol 3-phosphate + Orthophosphate (R12241, EC 2.3.1.275). Catalysed by acyl phosphate:glycerol-3-phosphate acyltransferase: YPO0647.
- D-Ribulose 5-phosphate <=> D-Xylulose 5-phosphate (R01529, EC 5.1.3.1). Catalysed by ribulose-phosphate 3-epimerase: rpe (YPO0155).
- 2-Polyprenyl-6-methoxyphenol <=> 2-Polyprenyl-6-methoxy-1,4-benzoquinone. 2-Polyprenyl-6-methoxyphenol + Oxygen <=> 2-Polyprenyl-6-methoxy-1,4-benzoquinone + H2O (R08773, EC 1.14.13.-). Catalysed by 2-octaprenyl-6-methoxyphenol hydroxylase: ubiH.
- 2-Polyprenyl-6-methoxy-1,4-benzoquinone <=> 2-Polyprenyl-3-methyl-6-methoxy-1,4-benzoquinone. 2-Polyprenyl-6-methoxy-1,4-benzoquinone + S-Adenosyl-L-methionine <=> 2-Polyprenyl-3-methyl-6-methoxy-1,4-benzoquinone + S-Adenosyl-L-homocysteine (R08774). Catalysed by demethylmenaquinone methyltransferase / 2-methoxy-6-polyprenyl-1,4-benzoquinol methylase: ubiE.
- 2-Polyprenyl-3-methyl-6-methoxy-1,4-benzoquinone <=> 2-Polyprenyl-3-methyl-5-hydroxy-6-methoxy-1,4-benzoquinone. 2-Polyprenyl-3-methyl-6-methoxy-1,4-benzoquinone + Reduced acceptor + Oxygen <=> 2-Polyprenyl-3-methyl-5-hydroxy-6-methoxy-1,4-benzoquinone + Acceptor + H2O (R08775, EC 1.14.13.-). Catalysed by 3-demethoxyubiquinol 3-hydroxylase: ubiF.
- D-Fructose 6-phosphate <=> D-Fructose 1,6-bisphosphate. ATP + D-Fructose 6-phosphate <=> ADP + D-Fructose 1,6-bisphosphate (R00756, EC 2.7.1.11). Catalysed by 6-phosphofructokinase 1: pfkA (YPO0078).
- D-Fructose 1,6-bisphosphate <=> Glycerone phosphate + D-Glyceraldehyde 3-phosphate (R01068, EC 4.1.2.13). Catalysed by fructose-bisphosphate aldolase, class II: fba (YPO0920), YPO3960.
- D-Glyceraldehyde 3-phosphate <=> Glycerone phosphate (R01015, EC 5.3.1.1). Catalysed by triosephosphate isomerase (TIM): tpi (YPO0085).
- D-Glyceraldehyde 3-phosphate <=> 3-Phospho-D-glyceroyl phosphate. D-Glyceraldehyde 3-phosphate + Orthophosphate + NAD+ <=> 3-Phospho-D-glyceroyl phosphate + NADH + H+ (R01061, EC 1.2.1.12). Catalysed by glyceraldehyde 3-phosphate dehydrogenase (phosphorylating): gapA (YPO2157).
- D-Glyceraldehyde 3-phosphate + D-Fructose 6-phosphate <=> D-Erythrose 4-phosphate + D-Xylulose 5-phosphate. D-Fructose 6-phosphate + D-Glyceraldehyde 3-phosphate <=> D-Erythrose 4-phosphate + D-Xylulose 5-phosphate (R01067, EC 2.2.1.1). Catalysed by transketolase: tkt (YPO0926), YPO3313, YPO3314.
- D-Glyceraldehyde 3-phosphate + Sedoheptulose 7-phosphate <=> D-Xylulose 5-phosphate + D-Ribose 5-phosphate. Sedoheptulose 7-phosphate + D-Glyceraldehyde 3-phosphate <=> D-Ribose 5-phosphate + D-Xylulose 5-phosphate (R01641, EC 2.2.1.1). Catalysed by transketolase: tkt, YPO3313, YPO3314.
- D-Ribose 5-phosphate <=> 5-Phospho-alpha-D-ribose 1-diphosphate. ATP + D-Ribose 5-phosphate <=> AMP + 5-Phospho-alpha-D-ribose 1-diphosphate (R01049, EC 2.7.6.1). Catalysed by ribose-phosphate pyrophosphokinase: prs (YPO2013).
- D-Ribose 5-phosphate <=> D-Ribulose 5-phosphate (R01056, EC 5.3.1.6). Catalysed by ribose 5-phosphate isomerase A: rpiA (YPO0915), rpiA (YPO1292); ribose 5-phosphate isomerase B: rpiB (YPO3353).
- D-Glyceraldehyde 3-phosphate + Sedoheptulose 7-phosphate <=> D-Erythrose 4-phosphate + D-Fructose 6-phosphate. Sedoheptulose 7-phosphate + D-Glyceraldehyde 3-phosphate <=> D-Erythrose 4-phosphate + D-Fructose 6-phosphate (R08575, EC 2.2.1.2). Catalysed by transaldolase: talB (YPO0463).
- D-Fructose 6-phosphate <=> D-Fructose 1,6-bisphosphate. D-Fructose 1,6-bisphosphate + H2O <=> D-Fructose 6-phosphate + Orthophosphate (R00762, EC 3.1.3.11). Catalysed by fructose-1,6-bisphosphatase I: fbp (YPO3520).
- L-2-Aminoadipate <=> 2-Oxoadipate. L-2-Aminoadipate + 2-Oxoglutarate <=> 2-Oxoadipate + L-Glutamate (R01939, EC 2.6.1.39). Catalysed by 2-aminoadipate transaminase: YPO1936.
- 2-Oxoadipate <=> Glutaryl-CoA. 2-Oxoadipate + CoA + NAD+ <=> Glutaryl-CoA + CO2 + NADH + H+ (R01933, EC 1.2.1.-). Catalysed by dihydrolipoyl dehydrogenase: lpd, YPO3917; 2-oxoglutarate dehydrogenase E2 component (dihydrolipoamide succinyltransferase): sucB.
- Indole <=> L-Tryptophan. L-Serine + Indole <=> L-Tryptophan + H2O (R00674, EC 4.2.1.20). Catalysed by tryptophan synthase alpha chain: trpA; tryptophan synthase beta chain: trpB.
- S-Adenosyl-L-methionine <=> S-Adenosylmethioninamine. S-Adenosyl-L-methionine + H+ <=> S-Adenosylmethioninamine + CO2 (R00178, EC 4.1.1.50). Catalysed by S-adenosylmethionine decarboxylase: speD (YPO3412).
- L-Arginine <=> Agmatine. L-Arginine <=> Agmatine + CO2 (R00566, EC 4.1.1.19). Catalysed by arginine decarboxylase: YPO1201; arginine decarboxylase: speA (YPO0929).
- Agmatine <=> N-Carbamoylputrescine. Agmatine + H2O <=> N-Carbamoylputrescine + Ammonia (R01416, EC 3.5.3.12). Catalysed by agmatine deiminase: YPO0939.
- Prephenate <=> 3-(4-Hydroxyphenyl)pyruvate. Prephenate + NAD+ <=> 3-(4-Hydroxyphenyl)pyruvate + CO2 + NADH + H+ (R01728, EC 1.3.1.12). Catalysed by chorismate mutase / prephenate dehydrogenase: tyrA.
- Isocitrate <=> Oxalosuccinate. Isocitrate + NADP+ <=> Oxalosuccinate + NADPH + H+ (R01899, EC 1.1.1.42). Catalysed by isocitrate dehydrogenase: icd (YPO1641).
- Oxalosuccinate <=> 2-Oxoglutarate. Oxalosuccinate <=> 2-Oxoglutarate + CO2 (R00268, EC 1.1.1.42). Catalysed by isocitrate dehydrogenase: icd.
- (S)-Malate <=> Fumarate. (S)-Malate <=> Fumarate + H2O (R01082, EC 4.2.1.2). Catalysed by fumarate hydratase, class I: fumA (YPO3335); fumarate hydratase, class II: fumC (YPO2264).
- D-Glucose 1-phosphate <=> alpha-D-Glucose 6-phosphate (R00959, EC 5.4.2.2). Catalysed by phosphoglucomutase: pgm (YPO2686).
- alpha-D-Glucose 6-phosphate <=> beta-D-Glucose 6-phosphate (R02739, EC 5.1.3.15, 5.3.1.9). Catalysed by glucose-6-phosphate 1-epimerase: YPO2156; glucose-6-phosphate isomerase: pgi (YPO3718).
- beta-D-Glucose 6-phosphate <=> D-Glucono-1,5-lactone 6-phosphate. beta-D-Glucose 6-phosphate + NADP+ <=> D-Glucono-1,5-lactone 6-phosphate + NADPH + H+ (R02736, EC 1.1.1.363, 1.1.1.49). Catalysed by glucose-6-phosphate 1-dehydrogenase: zwf (YPO2066).
- D-Glucono-1,5-lactone 6-phosphate <=> 6-Phospho-D-gluconate. D-Glucono-1,5-lactone 6-phosphate + H2O <=> 6-Phospho-D-gluconate (R02035, EC 3.1.1.31). Catalysed by 6-phosphogluconolactonase: YPO1149.
- 6-Phospho-D-gluconate <=> D-Ribulose 5-phosphate. 6-Phospho-D-gluconate + NADP+ <=> D-Ribulose 5-phosphate + CO2 + NADPH + H+ (R01528, EC 1.1.1.44). Catalysed by 6-phosphogluconate dehydrogenase: gnd (YPO1541).
- 6-Phospho-D-gluconate <=> D-Ribulose 5-phosphate. 6-Phospho-D-gluconate + NAD+ <=> D-Ribulose 5-phosphate + CO2 + NADH + H+ (R10221, EC 1.1.1.343). Catalysed by 6-phosphogluconate dehydrogenase: gnd.
- beta-D-Glucose 6-phosphate <=> D-Glucono-1,5-lactone 6-phosphate. beta-D-Glucose 6-phosphate + NAD+ <=> D-Glucono-1,5-lactone 6-phosphate + NADH + H+ (R10907, EC 1.1.1.363). Catalysed by glucose-6-phosphate 1-dehydrogenase: zwf.
- alpha-D-Glucose 6-phosphate <=> beta-D-Fructose 6-phosphate (R02740, EC 5.3.1.9). Catalysed by glucose-6-phosphate isomerase: pgi.
- alpha-D-Glucose 6-phosphate <=> D-Fructose 6-phosphate (R13199, EC 5.3.1.9). Catalysed by glucose-6-phosphate isomerase: pgi.
- D-Glucose 1-phosphate <=> D-Glucose 6-phosphate (R08639, EC 5.4.2.2). Catalysed by phosphoglucomutase: pgm.
- D-Glucose 6-phosphate <=> D-Glucose. ATP + D-Glucose <=> ADP + D-Glucose 6-phosphate (R00299, EC 2.7.1.2). Catalysed by glucokinase: glk (YPO2977).
- D-Gluconic acid <=> 6-Phospho-D-gluconate. ATP + D-Gluconic acid <=> ADP + 6-Phospho-D-gluconate (R01737, EC 2.7.1.12). Catalysed by gluconokinase: gntV (YPO2540), YPO3953.
- D-Glucose 6-phosphate <=> D-Fructose 6-phosphate (R00771, EC 5.3.1.9). Catalysed by glucose-6-phosphate isomerase: pgi.
- 1D-myo-Inositol 3-phosphate <=> myo-Inositol. 1D-myo-Inositol 3-phosphate + H2O <=> myo-Inositol + Orthophosphate (R01187, EC 3.1.3.25). Catalysed by myo-inositol-1(or 4)-monophosphatase: suhB (YPO2899).
- Starch <=> D-Glucose 1-phosphate. Starch + Orthophosphate <=> Amylose + D-Glucose 1-phosphate (R02111, EC 2.4.1.1). Catalysed by glycogen phosphorylase: glgP (YPO3938); 4-alpha-glucanotransferase: malQ (YPO0126).
- Starch <=> Maltose + Dextrin. Starch <=> Dextrin + Maltose (R02112, EC 3.2.1.1). Catalysed by alpha-amylase: malS (YPO4080).
- Maltodextrin <=> Maltose. Maltodextrin + H2O <=> Maltose (R11262, EC 3.2.1.1). Catalysed by alpha-amylase: malS.
- L-Homoserine <=> O-Succinyl-L-homoserine. Succinyl-CoA + L-Homoserine <=> CoA + O-Succinyl-L-homoserine (R01777, EC 2.3.1.46). Catalysed by homoserine O-succinyltransferase/O-acetyltransferase: metA (YPO3727).
- Succinate <=> Succinyl-CoA. ATP + Succinate + CoA <=> ADP + Orthophosphate + Succinyl-CoA (R00405, EC 6.2.1.5). Catalysed by succinyl-CoA synthetase alpha subunit: sucD (YPO1116); succinyl-CoA synthetase beta subunit: b0728 (YPO1115).
- Succinate <=> Fumarate. Quinone + Succinate <=> Hydroquinone + Fumarate (R02164, EC 1.3.5.1). Catalysed by succinate dehydrogenase flavoprotein subunit: sdhA (YPO1111); succinate dehydrogenase iron-sulfur subunit: sdhB (YPO1112); succinate dehydrogenase cytochrome b subunit: cybA (YPO1109); succinate dehydrogenase membrane anchor subunit: sdhD (YPO1110); succinate dehydrogenase flavoprotein subunit: b4154 (YPO0360); succinate dehydrogenase iron-sulfur subunit: b4153 (YPO0359); succinate dehydrogenase subunit C: b4152 (YPO0358); succinate dehydrogenase subunit D: b4151 (YPO0357).
- L-Threonine <=> Glycine. L-Threonine <=> Glycine + Acetaldehyde (R00751, EC 4.1.2.48). Catalysed by threonine aldolase: ltaA (YPO1357).
- L-Threonine <=> 2-Oxobutanoate. L-Threonine <=> 2-Oxobutanoate + Ammonia (R00996, EC 4.3.1.19). Catalysed by threonine dehydratase: ilvA, YPO4089.
- Fe-coproporphyrin III <=> Coproporphyrin III. Fe-coproporphyrin III + 2 H+ <=> Coproporphyrin III + Fe2+ (R11329, EC 4.99.1.9). Catalysed by protoporphyrin/coproporphyrin ferrochelatase: hemH.
- Aminofructose 6-phosphate <=> Iminoerythrose 4-phosphate. Aminofructose 6-phosphate + D-Ribose 5-phosphate <=> Iminoerythrose 4-phosphate + Sedoheptulose 7-phosphate (R06590, EC 2.2.1.1). Catalysed by transketolase: tkt, YPO3313, YPO3314.
- AMP <=> ADP. ATP + AMP <=> 2 ADP (R00127, EC 2.7.4.3). Catalysed by adenylate kinase: adk (YPO3118).
- IMP <=> 1-(5'-Phosphoribosyl)-5-formamido-4-imidazolecarboxamide. IMP + H2O <=> 1-(5'-Phosphoribosyl)-5-formamido-4-imidazolecarboxamide (R01127, EC 3.5.4.10). Catalysed by phosphoribosylaminoimidazolecarboxamide formyltransferase / IMP cyclohydrolase: purH (YPO3728).
- IMP <=> Xanthosine 5'-phosphate. IMP + NAD+ + H2O <=> Xanthosine 5'-phosphate + NADH + H+ (R01130, EC 1.1.1.205). Catalysed by IMP dehydrogenase: guaB (YPO2871).
- Xanthosine 5'-phosphate <=> Xanthine. Xanthosine 5'-phosphate + Diphosphate <=> Xanthine + 5-Phospho-alpha-D-ribose 1-diphosphate (R02142, EC 2.4.2.22, 2.4.2.8). Catalysed by hypoxanthine phosphoribosyltransferase: b0125 (YPO3408); xanthine phosphoribosyltransferase: gpp (YPO3225).
- Xanthosine 5'-phosphate <=> Xanthosine. Xanthosine 5'-phosphate + H2O <=> Xanthosine + Orthophosphate (R02719, EC 3.1.3.5). Catalysed by 5'-nucleotidase: nagD (YPO2624); 5'/3'-nucleotidase: surE (YPO3358).
- Xanthosine <=> Xanthine. Xanthosine + Orthophosphate <=> Xanthine + alpha-D-Ribose 1-phosphate (R02297, EC 2.4.2.1). Catalysed by purine-nucleoside phosphorylase: pndA (YPO1171); purine-nucleoside phosphorylase: b4384 (YPO0440); purine/pyrimidine-nucleoside phosphorylase: YPO3213.
- L-Asparagine <=> L-Aspartate. ATP + L-Aspartate + Ammonia <=> AMP + Diphosphate + L-Asparagine (R00483, EC 6.3.1.1). Catalysed by aspartate--ammonia ligase: asnA (YPO0003).
- L-Asparagine <=> L-Aspartate. L-Asparagine + H2O <=> L-Aspartate + Ammonia (R00485, EC 3.5.1.1). Catalysed by L-asparaginase: ansB (YPO1386), ansA (YPO2161).
- Sulfate <=> Adenylyl sulfate. ATP + Sulfate <=> Diphosphate + Adenylyl sulfate (R00529, EC 2.7.7.4). Catalysed by sulfate adenylyltransferase subunit 1: cysN (YPO3365); sulfate adenylyltransferase subunit 2: cysD (YPO3366).
- L-Asparagine <=> L-Aspartate. ATP + L-Aspartate + L-Glutamine + H2O <=> AMP + Diphosphate + L-Asparagine + L-Glutamate (R00578, EC 6.3.5.4). Catalysed by asparagine synthase (glutamine-hydrolysing): asnB (YPO2623).
- N-Acetylornithine <=> L-Ornithine. N-Acetylornithine + H2O <=> Acetate + L-Ornithine (R00669, EC 3.5.1.16). Catalysed by acetylornithine deacetylase: argE (YPO3928).
- Ethanol <=> Acetaldehyde. Ethanol + NAD+ <=> Acetaldehyde + NADH + H+ (R00754, EC 1.1.1.1). Catalysed by S-(hydroxymethyl)glutathione dehydrogenase / alcohol dehydrogenase: YPO1502; acetaldehyde dehydrogenase / alcohol dehydrogenase: adhE (YPO2180).
- 5-Phosphoribosylamine <=> 5-Phospho-alpha-D-ribose 1-diphosphate. 5-Phosphoribosylamine + Diphosphate + L-Glutamate <=> L-Glutamine + 5-Phospho-alpha-D-ribose 1-diphosphate + H2O (R01072, EC 2.4.2.14). Catalysed by amidophosphoribosyltransferase: purF (YPO2772).
- L-Leucine <=> 4-Methyl-2-oxopentanoate. L-Leucine + 2-Oxoglutarate <=> 4-Methyl-2-oxopentanoate + L-Glutamate (R01090, EC 2.6.1.42). Catalysed by branched-chain amino acid aminotransferase: ilvE.
- Butanoyl-CoA <=> Crotonoyl-CoA. Butanoyl-CoA + NAD+ <=> Crotonoyl-CoA + NADH + H+ (R01171, EC 1.3.1.44). Catalysed by enoyl-[acyl-carrier protein] reductase / trans-2-enoyl-CoA reductase (NAD+): YPO4104.
- beta-D-Glucose <=> beta-D-Glucose 6-phosphate. ATP + beta-D-Glucose <=> ADP + beta-D-Glucose 6-phosphate (R01600, EC 2.7.1.2). Catalysed by glucokinase: glk.
- Apo-[acyl-carrier protein] <=> Acyl-carrier protein. CoA + Apo-[acyl-carrier protein] <=> Adenosine 3',5'-bisphosphate + Acyl-carrier protein (R01625, EC 2.7.8.7). Catalysed by holo-[acyl-carrier protein] synthase: acpS (YPO2929); enterobactin synthetase component D / holo-[acyl-carrier protein] synthase: YPO1580.
- alpha-D-Glucose <=> alpha-D-Glucose 6-phosphate. ATP + alpha-D-Glucose <=> ADP + alpha-D-Glucose 6-phosphate (R01786, EC 2.7.1.2). Catalysed by glucokinase: glk.
- (S)-3-Hydroxybutanoyl-CoA <=> Acetoacetyl-CoA. (S)-3-Hydroxybutanoyl-CoA + NAD+ <=> Acetoacetyl-CoA + NADH + H+ (R01975, EC 1.1.1.35). Catalysed by 3-hydroxyacyl-CoA dehydrogenase / enoyl-CoA hydratase / 3-hydroxybutyryl-CoA epimerase: faoA (YPO2747); 3-hydroxyacyl-CoA dehydrogenase / enoyl-CoA hydratase / 3-hydroxybutyryl-CoA epimerase / enoyl-CoA isomerase: fadB (YPO3766).
- Prunasin <=> Mandelonitrile. Prunasin + H2O <=> Mandelonitrile + D-Glucose (R02558, EC 3.2.1.21). Catalysed by beta-glucosidase: YPO0616, bglB.
- Prunasin <=> Amygdalin. Prunasin + D-Glucose <=> Amygdalin + H2O (R02985, EC 3.2.1.21). Catalysed by beta-glucosidase: YPO0616, bglB.
- (S)-3-Hydroxybutanoyl-CoA <=> Crotonoyl-CoA. (S)-3-Hydroxybutanoyl-CoA <=> Crotonoyl-CoA + H2O (R03026, EC 4.2.1.17). Catalysed by 3-hydroxyacyl-CoA dehydrogenase / enoyl-CoA hydratase / 3-hydroxybutyryl-CoA epimerase: faoA; 3-hydroxyacyl-CoA dehydrogenase / enoyl-CoA hydratase / 3-hydroxybutyryl-CoA epimerase / enoyl-CoA isomerase: fadB.
- 5-Phosphoribosylamine <=> 5'-Phosphoribosylglycinamide. ATP + 5-Phosphoribosylamine + Glycine <=> ADP + Orthophosphate + 5'-Phosphoribosylglycinamide (R04144, EC 6.3.4.13). Catalysed by phosphoribosylamine---glycine ligase: purD (YPO3729).
- 5'-Phosphoribosylglycinamide <=> 5'-Phosphoribosyl-N-formylglycinamide. 10-Formyltetrahydrofolate + 5'-Phosphoribosylglycinamide <=> Tetrahydrofolate + 5'-Phosphoribosyl-N-formylglycinamide (R04325, EC 2.1.2.2). Catalysed by phosphoribosylglycinamide formyltransferase 1: purN (YPO2829).
- 5'-Phosphoribosyl-N-formylglycinamide <=> 2-(Formamido)-N1-(5'-phosphoribosyl)acetamidine. ATP + 5'-Phosphoribosyl-N-formylglycinamide + L-Glutamine + H2O <=> ADP + Orthophosphate + 2-(Formamido)-N1-(5'-phosphoribosyl)acetamidine + L-Glutamate (R04463, EC 6.3.5.3). Catalysed by phosphoribosylformylglycinamidine synthase: purI (YPO2921).
- 2-(Formamido)-N1-(5'-phosphoribosyl)acetamidine <=> Aminoimidazole ribotide. ATP + 2-(Formamido)-N1-(5'-phosphoribosyl)acetamidine <=> ADP + Orthophosphate + Aminoimidazole ribotide (R04208, EC 6.3.3.1). Catalysed by phosphoribosylformylglycinamidine cyclo-ligase: purI (YPO2828).
- Aminoimidazole ribotide <=> 5-Carboxyamino-1-(5-phospho-D-ribosyl)imidazole. ATP + Aminoimidazole ribotide + HCO3- <=> ADP + Orthophosphate + 5-Carboxyamino-1-(5-phospho-D-ribosyl)imidazole (R07404, EC 6.3.4.18). Catalysed by 5-(carboxyamino)imidazole ribonucleotide synthase: purK (YPO3077).
- 5-Carboxyamino-1-(5-phospho-D-ribosyl)imidazole <=> 1-(5-Phospho-D-ribosyl)-5-amino-4-imidazolecarboxylate (R07405, EC 5.4.99.18). Catalysed by 5-(carboxyamino)imidazole ribonucleotide mutase: purE (YPO3076).
- 1-(5-Phospho-D-ribosyl)-5-amino-4-imidazolecarboxylate <=> 1-(5'-Phosphoribosyl)-5-amino-4-(N-succinocarboxamide)-imidazole. ATP + 1-(5-Phospho-D-ribosyl)-5-amino-4-imidazolecarboxylate + L-Aspartate <=> ADP + Orthophosphate + 1-(5'-Phosphoribosyl)-5-amino-4-(N-succinocarboxamide)-imidazole (R04591, EC 6.3.2.6). Catalysed by phosphoribosylaminoimidazole-succinocarboxamide synthase: purC (YPO3059).
- 1-(5'-Phosphoribosyl)-5-amino-4-(N-succinocarboxamide)-imidazole <=> 1-(5'-Phosphoribosyl)-5-amino-4-imidazolecarboxamide. 1-(5'-Phosphoribosyl)-5-amino-4-(N-succinocarboxamide)-imidazole <=> Fumarate + 1-(5'-Phosphoribosyl)-5-amino-4-imidazolecarboxamide (R04559, EC 4.3.2.2). Catalysed by adenylosuccinate lyase: purB (YPO1636).
- 1-(5'-Phosphoribosyl)-5-amino-4-imidazolecarboxamide <=> 1-(5'-Phosphoribosyl)-5-formamido-4-imidazolecarboxamide. 10-Formyltetrahydrofolate + 1-(5'-Phosphoribosyl)-5-amino-4-imidazolecarboxamide <=> Tetrahydrofolate + 1-(5'-Phosphoribosyl)-5-formamido-4-imidazolecarboxamide (R04560, EC 2.1.2.3). Catalysed by phosphoribosylaminoimidazolecarboxamide formyltransferase / IMP cyclohydrolase: purH.
- 5'-Phosphoribosylglycinamide <=> 5'-Phosphoribosyl-N-formylglycinamide. Formate + ATP + 5'-Phosphoribosylglycinamide <=> ADP + Orthophosphate + 5'-Phosphoribosyl-N-formylglycinamide (R06974, EC 6.3.1.21). Catalysed by phosphoribosylglycinamide formyltransferase 2: purT (YPO1775).
- (2S,3S)-3-Hydroxy-2-methylbutanoyl-CoA <=> 2-Methylacetoacetyl-CoA. (2S,3S)-3-Hydroxy-2-methylbutanoyl-CoA + NAD+ <=> 2-Methylacetoacetyl-CoA + NADH + H+ (R04203, EC 1.1.1.35). Catalysed by 3-hydroxyacyl-CoA dehydrogenase / enoyl-CoA hydratase / 3-hydroxybutyryl-CoA epimerase: faoA; 3-hydroxyacyl-CoA dehydrogenase / enoyl-CoA hydratase / 3-hydroxybutyryl-CoA epimerase / enoyl-CoA isomerase: fadB.
- (2S,3S)-3-Hydroxy-2-methylbutanoyl-CoA <=> 2-Methylbut-2-enoyl-CoA. (2S,3S)-3-Hydroxy-2-methylbutanoyl-CoA <=> 2-Methylbut-2-enoyl-CoA + H2O (R04204, EC 4.2.1.17). Catalysed by 3-hydroxyacyl-CoA dehydrogenase / enoyl-CoA hydratase / 3-hydroxybutyryl-CoA epimerase: faoA; 3-hydroxyacyl-CoA dehydrogenase / enoyl-CoA hydratase / 3-hydroxybutyryl-CoA epimerase / enoyl-CoA isomerase: fadB.
- 2-Octaprenyl-6-methoxy-1,4-benzoquinone <=> 2-Octaprenyl-3-methyl-6-methoxy-1,4-benzoquinone. 2-Octaprenyl-6-methoxy-1,4-benzoquinone + S-Adenosyl-L-methionine <=> 2-Octaprenyl-3-methyl-6-methoxy-1,4-benzoquinone + S-Adenosyl-L-homocysteine (R04990). Catalysed by demethylmenaquinone methyltransferase / 2-methoxy-6-polyprenyl-1,4-benzoquinol methylase: ubiE.
- 2-Octaprenyl-3-methyl-5-hydroxy-6-methoxy-1,4-benzoquinone <=> Ubiquinone-8. 2-Octaprenyl-3-methyl-5-hydroxy-6-methoxy-1,4-benzoquinone + S-Adenosyl-L-methionine <=> Ubiquinone-8 + S-Adenosyl-L-homocysteine (R05614, EC 2.1.1.64). Catalysed by 2-polyprenyl-6-hydroxyphenyl methylase / 3-demethylubiquinone-9 3-methyltransferase: pufX.
- UDP-glucose <=> D-Glucose 1-phosphate. UTP + D-Glucose 1-phosphate <=> Diphosphate + UDP-glucose (R00289, EC 2.7.7.9). Catalysed by UTP--glucose-1-phosphate uridylyltransferase: galU (YPO1539), galF (YPO1540).
- D-Fructose <=> D-Fructose 6-phosphate. ATP + D-Fructose <=> ADP + D-Fructose 6-phosphate (R00760, EC 2.7.1.4). Catalysed by fructokinase: YPO3211.
- Sucrose <=> D-Fructose. Sucrose + H2O <=> D-Fructose + D-Glucose (R00801, EC 3.2.1.20). Catalysed by alpha-glucosidase: YPO0848, malZ (YPO3200).
- Enzyme N6-(dihydrolipoyl)lysine + NAD+ <=> Enzyme N6-(lipoyl)lysine + NADH + H+ (R07618, EC 1.8.1.4). Catalysed by dihydrolipoyl dehydrogenase: lpd, YPO3917.
- Sinigrin-6-phosphate + H2O <=> Allyl isothiocyanate + Sulfate + D-Glucose 6-phosphate (R13792, EC 3.2.1.86). Catalysed by 6-phospho-beta-glucosidase: bglA (YPO1254).

Other genes on the map:
- YPO0122: conserved hypothetical protein [K02439; EC 2.8.1.1]
- plsX (YPO1596): fatty acid/phospholipid synthesis protein [K03621; EC 2.3.1.274]
- YPO0938: putative carbon-nitrogen hydrolase [K12251; EC 3.5.1.53]
- YPO3477: putative lipid carrier protein [K24843]

Modules complete in this genome:
- Valine/isoleucine biosynthesis, pyruvate => valine / 2-oxobutanoate => isoleucine (M00019)
- Cysteine biosynthesis, serine => cysteine (M00021)
- Shikimate pathway, phosphoenolpyruvate + erythrose-4P => chorismate (M00022)
- Tryptophan biosynthesis, chorismate => tryptophan (M00023)
- Phenylalanine biosynthesis, chorismate => phenylpyruvate => phenylalanine (M00024)
- Riboflavin biosynthesis, plants and bacteria, GTP => riboflavin/FMN/FAD (M00125)
- Histidine biosynthesis, PRPP => histidine (M00026)
- Glyoxylate cycle (M00012)
- Menaquinone biosynthesis, chorismate (+ polyprenyl-PP) => menaquinol (M00116)
- Ubiquinone biosynthesis, prokaryotes, chorismate (+ polyprenyl-PP) => ubiquinol (M00117)
- Pantothenate biosynthesis, valine/L-aspartate => pantothenate (M00119)
- Threonine biosynthesis, aspartate => homoserine => threonine (M00018)
- Heme biosynthesis, plants and bacteria, glutamate => heme (M00121)
- Leucine biosynthesis, 2-oxoisovalerate => 2-oxoisocaproate (M00432)
- Siroheme biosynthesis, glutamyl-tRNA => siroheme (M00846)
- Ubiquinone biosynthesis, O2-independent, prokaryotes, chorismate (+ polyprenyl-PP) => ubiquinol (M00989)
